A KEGG organism pathway
Organism: Podarcis raffonei (Aeolian wall lizard) (Eukaryotes > Animals > Reptiles > Squamata) (part 3 of 3)
The steps and any description are KEGG's general ones. This genome's genes are matched to them by orthology.

[Further reactions]
Glutaryl-CoA <=> Crotonoyl-CoA. Glutaryl-CoA + Electron-transferring flavoprotein <=> Crotonoyl-CoA + Reduced electron-transferring flavoprotein + CO2 (R02488, EC 1.3.8.6). Catalysed by glutaryl-CoA dehydrogenase: GCDH (128404855).
L-2-Aminoadipate 6-semialdehyde <=> N6-(L-1,3-Dicarboxypropyl)-L-lysine. N6-(L-1,3-Dicarboxypropyl)-L-lysine + NAD+ + H2O <=> L-Glutamate + L-2-Aminoadipate 6-semialdehyde + NADH + H+ (R02313, EC 1.5.1.9). Catalysed by alpha-aminoadipic semialdehyde synthase: AASS (128422072).
N6-(L-1,3-Dicarboxypropyl)-L-lysine <=> L-Lysine. N6-(L-1,3-Dicarboxypropyl)-L-lysine + NADP+ + H2O <=> L-Lysine + 2-Oxoglutarate + NADPH + H+ (R00716, EC 1.5.1.8). Catalysed by alpha-aminoadipic semialdehyde synthase: AASS.
L-2-Aminoadipate <=> L-2-Aminoadipate 6-semialdehyde. L-2-Aminoadipate 6-semialdehyde + NAD+ + H2O <=> L-2-Aminoadipate + NADH + H+ (R03102, EC 1.2.1.31). Catalysed by aldehyde dehydrogenase family 7 member A1: ALDH7A1.
L-2-Aminoadipate <=> L-2-Aminoadipate 6-semialdehyde. L-2-Aminoadipate 6-semialdehyde + NADP+ + H2O <=> L-2-Aminoadipate + NADPH + H+ (R03103, EC 1.2.1.31). Catalysed by aldehyde dehydrogenase family 7 member A1: ALDH7A1.
Cephalosporin C <=> (7R)-7-(5-Carboxy-5-oxopentanoyl)aminocephalosporinate. Cephalosporin C + H2O + Oxygen <=> (7R)-7-(5-Carboxy-5-oxopentanoyl)aminocephalosporinate + Ammonia + Hydrogen peroxide (R07400, EC 1.4.3.3). Catalysed by D-amino-acid oxidase: DAO (128399514).
S-Adenosyl-L-methionine <=> S-Adenosylmethioninamine. S-Adenosyl-L-methionine + H+ <=> S-Adenosylmethioninamine + CO2 (R00178, EC 4.1.1.50). Catalysed by S-adenosylmethionine decarboxylase: AMD1 (128410439).
L-Arginine <=> Urea + L-Ornithine. L-Arginine + H2O <=> L-Ornithine + Urea (R00551, EC 3.5.3.1). Catalysed by arginase: ARG2 (128412438).
L-Arginine <=> L-Citrulline. 2 L-Arginine + 4 Oxygen + 3 NADPH + 3 H+ <=> 2 Nitric oxide + 2 L-Citrulline + 3 NADP+ + 4 H2O (R00557, EC 1.14.13.39). Catalysed by nitric-oxide synthase, brain: NOS1 (128404348); nitric-oxide synthase, inducible: NOS2 (128402843); nitric-oxide synthase, endothelial: NOS3 (128423990).
L-Arginine <=> Agmatine. L-Arginine <=> Agmatine + CO2 (R00566, EC 4.1.1.19). Catalysed by arginine decarboxylase: AZIN2 (128418900).
Propanoyl-CoA <=> (S)-Methylmalonyl-CoA. ATP + Propanoyl-CoA + HCO3- <=> ADP + Orthophosphate + (S)-Methylmalonyl-CoA (R01859, EC 6.4.1.3). Catalysed by propionyl-CoA carboxylase alpha subunit: PCCA (128411905); propionyl-CoA carboxylase beta subunit: PCCB (128414448).
Isocitrate <=> 2-Oxoglutarate. Isocitrate + NAD+ <=> 2-Oxoglutarate + CO2 + NADH + H+ (R00709, EC 1.1.1.41). Catalysed by isocitrate dehydrogenase (NAD+): IDH3A (128401662), IDH3G (128405399), IDH3B (128420600).
Isocitrate <=> Oxalosuccinate. Isocitrate + NADP+ <=> Oxalosuccinate + NADPH + H+ (R01899, EC 1.1.1.42). Catalysed by isocitrate dehydrogenase: IDH1 (128400654), IDH2 (128402211).
Oxalosuccinate <=> 2-Oxoglutarate. Oxalosuccinate <=> 2-Oxoglutarate + CO2 (R00268, EC 1.1.1.42). Catalysed by isocitrate dehydrogenase: IDH1, IDH2.
(S)-Malate <=> Fumarate. (S)-Malate <=> Fumarate + H2O (R01082, EC 4.2.1.2). Catalysed by fumarate hydratase, class II: FH (128400249).
D-Glucose 1-phosphate <=> alpha-D-Glucose 6-phosphate (R00959, EC 5.4.2.2). Catalysed by phosphoglucomutase: PGM1 (128415661); phosphoglucomutase / phosphopentomutase: PGM2 (128421362).
alpha-D-Glucose 6-phosphate <=> beta-D-Glucose 6-phosphate (R02739, EC 5.3.1.9). Catalysed by glucose-6-phosphate isomerase: GPI (128419051).
beta-D-Glucose 6-phosphate <=> D-Glucono-1,5-lactone 6-phosphate. beta-D-Glucose 6-phosphate + NADP+ <=> D-Glucono-1,5-lactone 6-phosphate + NADPH + H+ (R02736, EC 1.1.1.363, 1.1.1.49). Catalysed by glucose-6-phosphate 1-dehydrogenase: G6PD (128404914); hexose-6-phosphate dehydrogenase: H6PD (128419759).
D-Glucono-1,5-lactone 6-phosphate <=> 6-Phospho-D-gluconate. D-Glucono-1,5-lactone 6-phosphate + H2O <=> 6-Phospho-D-gluconate (R02035, EC 3.1.1.31). Catalysed by 6-phosphogluconolactonase: PGLS (128403845); hexose-6-phosphate dehydrogenase: H6PD.
6-Phospho-D-gluconate <=> D-Ribulose 5-phosphate. 6-Phospho-D-gluconate + NADP+ <=> D-Ribulose 5-phosphate + CO2 + NADPH + H+ (R01528, EC 1.1.1.44). Catalysed by 6-phosphogluconate dehydrogenase: PGD (128419787).
6-Phospho-D-gluconate <=> D-Ribulose 5-phosphate. 6-Phospho-D-gluconate + NAD+ <=> D-Ribulose 5-phosphate + CO2 + NADH + H+ (R10221, EC 1.1.1.343). Catalysed by 6-phosphogluconate dehydrogenase: PGD.
beta-D-Glucose 6-phosphate <=> D-Glucono-1,5-lactone 6-phosphate. beta-D-Glucose 6-phosphate + NAD+ <=> D-Glucono-1,5-lactone 6-phosphate + NADH + H+ (R10907, EC 1.1.1.363). Catalysed by glucose-6-phosphate 1-dehydrogenase: G6PD.
alpha-D-Glucose 6-phosphate <=> beta-D-Fructose 6-phosphate (R02740, EC 5.3.1.9). Catalysed by glucose-6-phosphate isomerase: GPI.
alpha-D-Glucose 6-phosphate <=> D-Fructose 6-phosphate (R13199, EC 5.3.1.9). Catalysed by glucose-6-phosphate isomerase: GPI.
D-Glucose 1-phosphate <=> D-Glucose 6-phosphate (R08639, EC 5.4.2.2). Catalysed by phosphoglucomutase: PGM1.
D-Glucose 6-phosphate <=> D-Glucose. ATP + D-Glucose <=> ADP + D-Glucose 6-phosphate (R00299, EC 2.7.1.1, 2.7.1.2). Catalysed by hexokinase: HK3 (128408053), HK1 (128413922), 128413925, HK2 (128420069); glucokinase: GCK (128403174).
D-Glucono-1,5-lactone <=> D-Gluconic acid. D-Glucono-1,5-lactone + H2O <=> D-Gluconic acid (R01519, EC 3.1.1.17). Catalysed by gluconolactonase: 128411725, 128411726.
D-Gluconic acid <=> 6-Phospho-D-gluconate. ATP + D-Gluconic acid <=> ADP + 6-Phospho-D-gluconate (R01737, EC 2.7.1.12). Catalysed by gluconokinase: IDNK (128423365).
D-Glucose 6-phosphate <=> D-Glucose. D-Glucose 6-phosphate + H2O <=> D-Glucose + Orthophosphate (R00303, EC 3.1.3.9). Catalysed by glucose-6-phosphatase: G6PC3 (128399881), 128400007, 128400009, G6PC2 (128423590).
D-Glucose 6-phosphate <=> D-Fructose 6-phosphate (R00771, EC 5.3.1.9). Catalysed by glucose-6-phosphate isomerase: GPI.
D-Glucose 6-phosphate <=> 1D-myo-Inositol 3-phosphate (R07324, EC 5.5.1.4). Catalysed by myo-inositol-1-phosphate synthase: ISYNA1 (128405575).
1D-myo-Inositol 3-phosphate <=> myo-Inositol. 1D-myo-Inositol 3-phosphate + H2O <=> myo-Inositol + Orthophosphate (R01187, EC 3.1.3.25). Catalysed by myo-inositol-1(or 4)-monophosphatase: IMPA1 (128417310), IMPA2 (128417626).
Starch <=> D-Glucose 1-phosphate. Starch + Orthophosphate <=> Amylose + D-Glucose 1-phosphate (R02111, EC 2.4.1.1). Catalysed by glycogen phosphorylase: PYGL (128401900), PYGM (128403778), PYGB (128411319); glycogen debranching enzyme: AGL (128415506).
alpha,alpha-Trehalose <=> D-Glucose. alpha,alpha-Trehalose + H2O <=> 2 D-Glucose (R00010, EC 3.2.1.28). Catalysed by alpha,alpha-trehalase: TREH (128402787).
Succinate <=> Succinyl-CoA. GTP + Succinate + CoA <=> GDP + Orthophosphate + Succinyl-CoA (R00432, EC 6.2.1.4). Catalysed by succinyl-CoA synthetase alpha subunit: SUCLG1 (128421542); succinyl-CoA synthetase beta subunit: SUCLA2 (128400975), SUCLG2 (128408480), 128424017, 128424020.
Succinate <=> Succinyl-CoA. ITP + Succinate + CoA <=> IDP + Orthophosphate + Succinyl-CoA (R00727, EC 6.2.1.4). Catalysed by succinyl-CoA synthetase alpha subunit: SUCLG1; succinyl-CoA synthetase beta subunit: SUCLA2, SUCLG2, 128424017, 128424020.
Succinate <=> Fumarate. Quinone + Succinate <=> Hydroquinone + Fumarate (R02164, EC 1.3.5.1). Catalysed by succinate dehydrogenase (ubiquinone) flavoprotein subunit: SDHA (128400246); succinate dehydrogenase (ubiquinone) iron-sulfur subunit: SDHB (128419884); succinate dehydrogenase (ubiquinone) cytochrome b560 subunit: SDHC (128404399).
L-Threonine <=> Glycine. L-Threonine <=> Glycine + Acetaldehyde (R00751, EC 4.1.2.48). Catalysed by threonine aldolase: 128407354.
L-Threonine <=> 2-Oxobutanoate. L-Threonine <=> 2-Oxobutanoate + Ammonia (R00996, EC 4.3.1.19). Catalysed by threonine dehydratase: 128413757; L-serine/L-threonine ammonia-lyase: 128404360, 128404361.
Fe-coproporphyrin III <=> Coproporphyrin III. Fe-coproporphyrin III + 2 H+ <=> Coproporphyrin III + Fe2+ (R11329, EC 4.99.1.9). Catalysed by protoporphyrin/coproporphyrin ferrochelatase: FECH.
Aminofructose 6-phosphate <=> Iminoerythrose 4-phosphate. Aminofructose 6-phosphate + D-Ribose 5-phosphate <=> Iminoerythrose 4-phosphate + Sedoheptulose 7-phosphate (R06590, EC 2.2.1.1). Catalysed by transketolase: TKT, 128416978.
Cadaverine <=> 5-Aminopentanal. Cadaverine + H2O + Oxygen <=> 5-Aminopentanal + Ammonia + Hydrogen peroxide (R06740, EC 1.4.3.21). Catalysed by primary-amine oxidase: 128400000, 128400002, 128413452, 128413467.
AMP <=> ADP. ADP + H2O <=> AMP + Orthophosphate (R00122, EC 3.6.1.5). Catalysed by apyrase: ENTPD3, ENTPD8, ENTPD1.
AMP <=> ADP. ATP + AMP <=> 2 ADP (R00127, EC 2.7.4.3). Catalysed by adenylate kinase: 128405189, AK8 (128406340), AK1 (128406537), AK7 (128407369), AK5 (128415588), AK4 (128415647), AK2 (128418905), 128422454; adenylate kinase: AK6 (128423732); adenylate/nucleoside-diphosphate kinase: AK9.
AMP <=> IMP. AMP + H2O <=> IMP + Ammonia (R00181, EC 3.5.4.6). Catalysed by AMP deaminase: AMPD3 (128415265), AMPD2 (128415947), AMPD1 (128416209).
IMP <=> 1-(5'-Phosphoribosyl)-5-formamido-4-imidazolecarboxamide. IMP + H2O <=> 1-(5'-Phosphoribosyl)-5-formamido-4-imidazolecarboxamide (R01127, EC 3.5.4.10). Catalysed by phosphoribosylaminoimidazolecarboxamide formyltransferase / IMP cyclohydrolase: ATIC (128401421).
IMP <=> Xanthosine 5'-phosphate. IMP + NAD+ + H2O <=> Xanthosine 5'-phosphate + NADH + H+ (R01130, EC 1.1.1.205). Catalysed by IMP dehydrogenase: IMPDH2 (128408542), IMPDH1 (128422452).
Xanthosine 5'-phosphate <=> Xanthine. Xanthosine 5'-phosphate + Diphosphate <=> Xanthine + 5-Phospho-alpha-D-ribose 1-diphosphate (R02142, EC 2.4.2.8). Catalysed by hypoxanthine phosphoribosyltransferase: HPRT1 (128406717).
Xanthosine 5'-phosphate <=> Xanthosine. Xanthosine 5'-phosphate + H2O <=> Xanthosine + Orthophosphate (R02719, EC 3.1.3.5). Catalysed by 5'-nucleotidase: NT5M (128402209), NT5C (128407466), NT5C1B (128410132), NT5C2 (128414282), 128416424, NT5C1A (128418887), 128419964; 5'-nucleotidase: NT5E (128410310).
Xanthosine <=> Xanthine. Xanthosine + Orthophosphate <=> Xanthine + alpha-D-Ribose 1-phosphate (R02297, EC 2.4.2.1). Catalysed by purine-nucleoside phosphorylase: PNP (128401023), 128416652.
AMP <=> ADP. Nucleoside triphosphate + AMP <=> NDP + ADP (R00333, EC 2.7.4.10). Catalysed by nucleoside-triphosphate--adenylate kinase: AK3 (128404991).
L-Asparagine <=> L-Aspartate. L-Asparagine + H2O <=> L-Aspartate + Ammonia (R00485, EC 3.5.1.1). Catalysed by L-asparaginase / beta-aspartyl-peptidase: ASRGL1 (128410242).
Sulfate <=> Adenylyl sulfate. ATP + Sulfate <=> Diphosphate + Adenylyl sulfate (R00529, EC 2.7.7.4). Catalysed by 3'-phosphoadenosine 5'-phosphosulfate synthase: PAPSS2 (128413362), PAPSS1 (128421282).
L-Asparagine <=> L-Aspartate. ATP + L-Aspartate + L-Glutamine + H2O <=> AMP + Diphosphate + L-Asparagine + L-Glutamate (R00578, EC 6.3.5.4). Catalysed by asparagine synthase (glutamine-hydrolysing): ASNS (128398485).
N-Acetylornithine <=> L-Ornithine. N-Acetylornithine + H2O <=> Acetate + L-Ornithine (R00669, EC 3.5.1.14). Catalysed by aminoacylase: ACY1 (128408186).
(S)-Lactate <=> Pyruvate. (S)-Lactate + NAD+ <=> Pyruvate + NADH + H+ (R00703, EC 1.1.1.27). Catalysed by L-lactate dehydrogenase: 128416097, LDHB (128421895).
Ethanol <=> Acetaldehyde. Ethanol + NADP+ <=> Acetaldehyde + NADPH + H+ (R00746, EC 1.1.1.2). Catalysed by alcohol dehydrogenase (NADP+): AKR1A1 (128415873).
Ethanol <=> Acetaldehyde. Ethanol + NAD+ <=> Acetaldehyde + NADH + H+ (R00754, EC 1.1.1.1). Catalysed by S-(hydroxymethyl)glutathione dehydrogenase / alcohol dehydrogenase: 128421339; alcohol dehydrogenase 1/7: 128421329, 128421331, 128421332, 128421333, 128421334, 128421335.
5-Phosphoribosylamine <=> 5-Phospho-alpha-D-ribose 1-diphosphate. 5-Phosphoribosylamine + Diphosphate + L-Glutamate <=> L-Glutamine + 5-Phospho-alpha-D-ribose 1-diphosphate + H2O (R01072, EC 2.4.2.14). Catalysed by amidophosphoribosyltransferase: PPAT (128420987).
L-Leucine <=> 4-Methyl-2-oxopentanoate. L-Leucine + 2-Oxoglutarate <=> 4-Methyl-2-oxopentanoate + L-Glutamate (R01090, EC 2.6.1.42). Catalysed by branched-chain amino acid aminotransferase: BCAT2, BCAT1.
Butanoyl-CoA <=> Crotonoyl-CoA. Butanoyl-CoA + FAD <=> FADH2 + Crotonoyl-CoA (R01175, EC 1.3.3.6, 1.3.8.1, 1.3.8.7). Catalysed by acyl-CoA oxidase: ACOX1, ACOX3; butyryl-CoA dehydrogenase: ACADS (128403820); acyl-CoA dehydrogenase: ACADM (128415596); short-chain 2-methylacyl-CoA dehydrogenase: ACADSB (128414155).
alpha-D-Glucose <=> beta-D-Glucose (R01602, EC 5.1.3.3). Catalysed by aldose 1-epimerase: GALM (128411301).
beta-D-Glucose <=> beta-D-Glucose 6-phosphate. ATP + beta-D-Glucose <=> ADP + beta-D-Glucose 6-phosphate (R01600, EC 2.7.1.1, 2.7.1.2). Catalysed by hexokinase: HK3, HK1, 128413925, HK2; glucokinase: GCK.
beta-D-Glucose <=> beta-D-Glucose 6-phosphate. beta-D-Glucose + ADP <=> beta-D-Glucose 6-phosphate + AMP (R09086, EC 2.7.1.147). Catalysed by ADP-dependent glucokinase: ADPGK (128401809).
alpha-D-Glucose <=> alpha-D-Glucose 6-phosphate. ATP + alpha-D-Glucose <=> ADP + alpha-D-Glucose 6-phosphate (R01786, EC 2.7.1.1, 2.7.1.2). Catalysed by hexokinase: HK3, HK1, 128413925, HK2; glucokinase: GCK.
(S)-3-Hydroxybutanoyl-CoA <=> Acetoacetyl-CoA. (S)-3-Hydroxybutanoyl-CoA + NAD+ <=> Acetoacetyl-CoA + NADH + H+ (R01975, EC 1.1.1.35). Catalysed by 3-hydroxyacyl-CoA dehydrogenase: HADH (128421278); enoyl-CoA hydratase / 3-hydroxyacyl-CoA dehydrogenase / 3,2-trans-enoyl-CoA isomerase: EHHADH (128414455).
2-Hexaprenyl-3-methyl-5-hydroxy-6-methoxy-1,4-benzoquinone <=> Ubiquinone-6. 2-Hexaprenyl-3-methyl-5-hydroxy-6-methoxy-1,4-benzoquinone + S-Adenosyl-L-methionine <=> Ubiquinone-6 + S-Adenosyl-L-homocysteine (R02175, EC 2.1.1.64). Catalysed by polyprenyldihydroxybenzoate methyltransferase / 3-demethylubiquinol 3-O-methyltransferase: COQ3.
Bilirubin <=> Bilirubin beta-diglucuronide. 2 UDP-glucuronate + Bilirubin <=> 2 UDP + Bilirubin beta-diglucuronide (R02389, EC 2.4.1.17). Catalysed by glucuronosyltransferase: 128399523, 128400798, 128400799, 128400800, 128401060, 128401106.
Bilirubin beta-diglucuronide <=> D-Urobilinogen. Bilirubin beta-diglucuronide + 2 H2O + 3 Reduced acceptor <=> D-Urobilinogen + 2 D-Glucuronate + 3 Acceptor (R04979, EC 3.2.1.31). Catalysed by beta-glucuronidase: GUSB (128402633).
Bilirubin <=> Biliverdin. Bilirubin + NAD+ <=> Biliverdin + NADH + H+ (R02391, EC 1.3.1.24). Catalysed by biliverdin reductase: BLVRA (128424165); biliverdin reductase / flavin reductase: BLVRB (128418178).
Bilirubin <=> Biliverdin. Bilirubin + NADP+ <=> Biliverdin + NADPH + H+ (R02393, EC 1.3.1.24). Catalysed by biliverdin reductase: BLVRA; biliverdin reductase / flavin reductase: BLVRB.
Prunasin <=> Mandelonitrile. Prunasin + H2O <=> Mandelonitrile + D-Glucose (R02558, EC 3.2.1.21). Catalysed by beta-glucosidase: 128418816; beta-glucosidase: 128420714.
Long-chain acyl-CoA <=> Long-chain fatty acid. Long-chain acyl-CoA + H2O <=> Long-chain fatty acid + CoA (R09450, EC 3.1.2.2). Catalysed by acyl-coenzyme A thioesterase 1/2/4: 128411682, 128411755; acyl-coenzyme A thioesterase THEM4: 128403769; acyl-coenzyme A thioesterase 7: ACOT7 (128419571).
Long-chain acyl-CoA <=> Long-chain alcohol. Long-chain acyl-CoA + 2 NADPH + 2 H+ <=> Long-chain alcohol + 2 NADP+ + CoA (R10104, EC 1.2.1.84). Catalysed by alcohol-forming fatty acyl-CoA reductase: FAR2 (128413493), FAR1 (128414907).
Prunasin <=> Amygdalin. Prunasin + D-Glucose <=> Amygdalin + H2O (R02985, EC 3.2.1.21). Catalysed by beta-glucosidase: 128418816; beta-glucosidase: 128420714.
(S)-3-Hydroxybutanoyl-CoA <=> Crotonoyl-CoA. (S)-3-Hydroxybutanoyl-CoA <=> Crotonoyl-CoA + H2O (R03026, EC 4.2.1.17). Catalysed by enoyl-CoA hydratase: ECHS1 (128407765); enoyl-CoA hydratase / 3-hydroxyacyl-CoA dehydrogenase / 3,2-trans-enoyl-CoA isomerase: EHHADH; enoyl-CoA hydratase / long-chain 3-hydroxyacyl-CoA dehydrogenase: HADHA (128411504).
(S)-2-Methylbutanoyl-CoA <=> 2-Methylbut-2-enoyl-CoA. (S)-2-Methylbutanoyl-CoA + Acceptor <=> 2-Methylbut-2-enoyl-CoA + Reduced acceptor (R03172, EC 1.3.8.1, 1.3.8.5, 1.3.8.7). Catalysed by butyryl-CoA dehydrogenase: ACADS; acyl-CoA dehydrogenase: ACADM; short-chain 2-methylacyl-CoA dehydrogenase: ACADSB.
Links (S)-2-Methylbutanoyl-CoA and CoA. (S)-2-Methylbutanoyl-CoA + Enzyme N6-(dihydrolipoyl)lysine <=> CoA + [Dihydrolipoyllysine-residue (2-methylpropanoyl)transferase] S-(2-methylbutanoyl)dihydrolipoyllysine (R03174, EC 2.3.1.168). Catalysed by 2-oxoisovalerate dehydrogenase E2 component (dihydrolipoyl transacylase): DBT (128415435).
Lathosterol <=> 5alpha-Cholest-8-en-3beta-ol (R03353, EC 5.3.3.5). Catalysed by cholestenol Delta-isomerase: EBP.
Calcidiol <=> Vitamin D3. Calcidiol + [Oxidized NADPH---hemoprotein reductase] + H2O <=> Vitamin D3 + [Reduced NADPH---hemoprotein reductase] + Oxygen (R03611, EC 1.14.14.24). Catalysed by vitamin D 25-hydroxylase: 128415685.
5-Phosphoribosylamine <=> 5'-Phosphoribosylglycinamide. ATP + 5-Phosphoribosylamine + Glycine <=> ADP + Orthophosphate + 5'-Phosphoribosylglycinamide (R04144, EC 6.3.4.13). Catalysed by phosphoribosylamine--glycine ligase / phosphoribosylglycinamide formyltransferase / phosphoribosylformylglycinamidine cyclo-ligase: 128412988, 128412989.
5'-Phosphoribosylglycinamide <=> 5'-Phosphoribosyl-N-formylglycinamide. 10-Formyltetrahydrofolate + 5'-Phosphoribosylglycinamide <=> Tetrahydrofolate + 5'-Phosphoribosyl-N-formylglycinamide (R04325, EC 2.1.2.2). Catalysed by phosphoribosylamine--glycine ligase / phosphoribosylglycinamide formyltransferase / phosphoribosylformylglycinamidine cyclo-ligase: 128412988, 128412989.
5'-Phosphoribosyl-N-formylglycinamide <=> 2-(Formamido)-N1-(5'-phosphoribosyl)acetamidine. ATP + 5'-Phosphoribosyl-N-formylglycinamide + L-Glutamine + H2O <=> ADP + Orthophosphate + 2-(Formamido)-N1-(5'-phosphoribosyl)acetamidine + L-Glutamate (R04463, EC 6.3.5.3). Catalysed by phosphoribosylformylglycinamidine synthase: PFAS (128399613).
2-(Formamido)-N1-(5'-phosphoribosyl)acetamidine <=> Aminoimidazole ribotide. ATP + 2-(Formamido)-N1-(5'-phosphoribosyl)acetamidine <=> ADP + Orthophosphate + Aminoimidazole ribotide (R04208, EC 6.3.3.1). Catalysed by phosphoribosylamine--glycine ligase / phosphoribosylglycinamide formyltransferase / phosphoribosylformylglycinamidine cyclo-ligase: 128412988, 128412989.
1-(5-Phospho-D-ribosyl)-5-amino-4-imidazolecarboxylate <=> Aminoimidazole ribotide. 1-(5-Phospho-D-ribosyl)-5-amino-4-imidazolecarboxylate <=> Aminoimidazole ribotide + CO2 (R04209, EC 4.1.1.21). Catalysed by phosphoribosylaminoimidazole carboxylase / phosphoribosylaminoimidazole-succinocarboxamide synthase: PAICS (128420983).
1-(5-Phospho-D-ribosyl)-5-amino-4-imidazolecarboxylate <=> 1-(5'-Phosphoribosyl)-5-amino-4-(N-succinocarboxamide)-imidazole. ATP + 1-(5-Phospho-D-ribosyl)-5-amino-4-imidazolecarboxylate + L-Aspartate <=> ADP + Orthophosphate + 1-(5'-Phosphoribosyl)-5-amino-4-(N-succinocarboxamide)-imidazole (R04591, EC 6.3.2.6). Catalysed by phosphoribosylaminoimidazole carboxylase / phosphoribosylaminoimidazole-succinocarboxamide synthase: PAICS.
1-(5'-Phosphoribosyl)-5-amino-4-(N-succinocarboxamide)-imidazole <=> 1-(5'-Phosphoribosyl)-5-amino-4-imidazolecarboxamide. 1-(5'-Phosphoribosyl)-5-amino-4-(N-succinocarboxamide)-imidazole <=> Fumarate + 1-(5'-Phosphoribosyl)-5-amino-4-imidazolecarboxamide (R04559, EC 4.3.2.2). Catalysed by adenylosuccinate lyase: ADSL (128422125).
1-(5'-Phosphoribosyl)-5-amino-4-imidazolecarboxamide <=> 1-(5'-Phosphoribosyl)-5-formamido-4-imidazolecarboxamide. 10-Formyltetrahydrofolate + 1-(5'-Phosphoribosyl)-5-amino-4-imidazolecarboxamide <=> Tetrahydrofolate + 1-(5'-Phosphoribosyl)-5-formamido-4-imidazolecarboxamide (R04560, EC 2.1.2.3). Catalysed by phosphoribosylaminoimidazolecarboxamide formyltransferase / IMP cyclohydrolase: ATIC.
(2S,3S)-3-Hydroxy-2-methylbutanoyl-CoA <=> 2-Methylacetoacetyl-CoA. (2S,3S)-3-Hydroxy-2-methylbutanoyl-CoA + NAD+ <=> 2-Methylacetoacetyl-CoA + NADH + H+ (R04203, EC 1.1.1.178, 1.1.1.35). Catalysed by 3-hydroxyacyl-CoA dehydrogenase: HADH; enoyl-CoA hydratase / 3-hydroxyacyl-CoA dehydrogenase / 3,2-trans-enoyl-CoA isomerase: EHHADH; 3-hydroxyacyl-CoA dehydrogenase / 3-hydroxy-2-methylbutyryl-CoA dehydrogenase: HSD17B10 (128404927), 128406171.
(2S,3S)-3-Hydroxy-2-methylbutanoyl-CoA <=> 2-Methylbut-2-enoyl-CoA. (2S,3S)-3-Hydroxy-2-methylbutanoyl-CoA <=> 2-Methylbut-2-enoyl-CoA + H2O (R04204, EC 4.2.1.17). Catalysed by enoyl-CoA hydratase: ECHS1; enoyl-CoA hydratase / 3-hydroxyacyl-CoA dehydrogenase / 3,2-trans-enoyl-CoA isomerase: EHHADH; enoyl-CoA hydratase / long-chain 3-hydroxyacyl-CoA dehydrogenase: HADHA.
Lathosterol <=> 7-Dehydrocholesterol. Lathosterol + 2 Ferrocytochrome b5 + Oxygen + 2 H+ <=> 7-Dehydrocholesterol + 2 Ferricytochrome b5 + 2 H2O (R07215, EC 1.14.19.20). Catalysed by Delta7-sterol 5-desaturase: SC5D.
1,7-Dimethylxanthine <=> 5-Acetylamino-6-formylamino-3-methyluracil (R07940, EC 2.3.1.5). Catalysed by arylamine N-acetyltransferase: 128419441, 128419442.
1,7-Dimethylxanthine <=> 1,7-Dimethyluric acid. 1,7-Dimethylxanthine + Oxygen + H2O <=> 1,7-Dimethyluric acid + Hydrogen peroxide (R07977, EC 1.17.3.2). Catalysed by xanthine dehydrogenase/oxidase: XDH (128411045).
alpha-D-Glucose <=> alpha-D-Glucose 6-phosphate. alpha-D-Glucose + ADP <=> alpha-D-Glucose 6-phosphate + AMP (R09085, EC 2.7.1.147). Catalysed by ADP-dependent glucokinase: ADPGK.
Very-long-chain (3R)-3-hydroxyacyl-CoA <=> Very-long-chain 3-oxoacyl-CoA. Very-long-chain (3R)-3-hydroxyacyl-CoA + NADP+ <=> Very-long-chain 3-oxoacyl-CoA + NADPH + H+ (R10826, EC 1.1.1.330). Catalysed by 17beta-estradiol 17-dehydrogenase / very-long-chain 3-oxoacyl-CoA reductase: HSD17B12 (128413542).
Very-long-chain (3R)-3-hydroxyacyl-CoA <=> Very-long-chain trans-2,3-dehydroacyl-CoA. Very-long-chain (3R)-3-hydroxyacyl-CoA <=> Very-long-chain trans-2,3-dehydroacyl-CoA + H2O (R10827, EC 4.2.1.134). Catalysed by very-long-chain (3R)-3-hydroxyacyl-CoA dehydratase: HACD1 (128398419), HACD3 (128401385), HACD4 (128405015), HACD2 (128421348).
Very-long-chain trans-2,3-dehydroacyl-CoA <=> Very-long-chain acyl-CoA. Very-long-chain acyl-CoA + NADP+ <=> Very-long-chain trans-2,3-dehydroacyl-CoA + NADPH + H+ (R10828, EC 1.3.1.93). Catalysed by very-long-chain enoyl-CoA reductase: TECR (128407661), 128415460.
UDP-glucose <=> D-Glucose 1-phosphate. UDP-glucose + H2O <=> UMP + D-Glucose 1-phosphate (R00287, EC 3.6.1.9). Catalysed by ectonucleotide pyrophosphatase/phosphodiesterase family member 1/3: ENPP1 (128410540), ENPP3 (128410541).
UDP-glucose <=> D-Glucose 1-phosphate. UTP + D-Glucose 1-phosphate <=> Diphosphate + UDP-glucose (R00289, EC 2.7.7.9). Catalysed by UTP--glucose-1-phosphate uridylyltransferase: UGP2 (128409859).
UDP-glucose <=> Amylose. UDP-glucose + Amylose <=> UDP + Amylose (R00292, EC 2.4.1.11). Catalysed by glycogen synthase: GYS1 (128401015), GYS2 (128422662); glycogenin: GYG2 (128413239), GYG1 (128414643).
D-Fructose <=> D-Fructose 6-phosphate. ATP + D-Fructose <=> ADP + D-Fructose 6-phosphate (R00760, EC 2.7.1.1). Catalysed by hexokinase: HK3, HK1, 128413925, HK2.
Sucrose <=> D-Fructose. Sucrose + H2O <=> D-Fructose + D-Glucose (R00801, EC 3.2.1.20). Catalysed by alpha-glucosidase: 128422290; maltase-glucoamylase: SI (128414728); lysosomal alpha-glucosidase: 128401907, GAA (128407320); neutral alpha-glucosidase C: GANC (128411338).
(S)-3-Methyl-2-oxopentanoic acid + Enzyme N6-(lipoyl)lysine <=> [Dihydrolipoyllysine-residue (2-methylpropanoyl)transferase] S-(2-methylbutanoyl)dihydrolipoyllysine + CO2 (R04225, EC 1.2.4.4). Catalysed by 2-oxoisovalerate dehydrogenase E1 component subunit alpha: BCKDHA (128418272); 2-oxoisovalerate dehydrogenase E1 component subunit beta: BCKDHB (128410287).
Episterol + 2 Ferrocytochrome b5 + Oxygen + 2 H+ <=> 5,7,24(28)-Ergostatrienol + 2 Ferricytochrome b5 + 2 H2O (R07505). Catalysed by Delta7-sterol 5-desaturase: SC5D.
Enzyme N6-(dihydrolipoyl)lysine + NAD+ <=> Enzyme N6-(lipoyl)lysine + NADH + H+ (R07618, EC 1.8.1.4). Catalysed by dihydrolipoyl dehydrogenase: DLD.

[Other genes on the map]
PDHX (128413751): dihydrolipoamide dehydrogenase-binding protein of pyruvate dehydrogenase complex [K13997]
BPNT2 (128423871): Golgi-resident PAP phosphatase [K15759; EC 3.1.3.7]

The pathway described above: Biosynthesis of secondary metabolites - Podarcis raffonei (Aeolian wall lizard)
KEGG pathway praf01110

[Modules complete in this genome]
C10-C20 isoprenoid biosynthesis, non-plant eukaryotes (M00367)
C5 isoprenoid biosynthesis, mevalonate pathway (M00095)
Heme biosynthesis, animals and fungi, glycine => heme (M00868)
